# Cardiolipin Biosynthesis CL(20:2(11Z,14Z)/18:0/20:4(5Z,8Z,11Z,14Z)/20:3(11Z,14Z,17Z)) (SMP0694084)

Organism: Rattus norvegicus
Category: Metabolite Pathway / Metabolic
Propagated by homology from SMP

## Description
Cardiolipin (CL) is an important component of the inner mitochondrial membrane where it constitutes about 20% of the total lipid composition. It is essential for the optimal function of numerous enzymes that are involved in mitochondrial energy metabolism (Wikipedia). Cardiolipin biosynthesis occurs mainly in the mitochondria, but there also exists an alternative synthesis route for CDP-diacylglycerol that takes place in the endoplasmic reticulum. This second route may supplement this pathway. All membrane-localized enzymes are coloured dark green in the image. First, dihydroxyacetone phosphate (or glycerone phosphate) from glycolysis is used by the cytosolic enzyme glycerol-3-phosphate dehydrogenase [NAD(+)] to synthesize sn-glycerol 3-phosphate. Second, the mitochondrial outer membrane enzyme glycerol-3-phosphate acyltransferase esterifies an acyl-group to the sn-1 position of sn-glycerol 3-phosphate to form 1-acyl-sn-glycerol 3-phosphate (lysophosphatidic acid or LPA). Third, the enzyme 1-acyl-sn-glycerol-3-phosphate acyltransferase converts LPA into phosphatidic acid (PA or 1,2-diacyl-sn-glycerol 3-phosphate) by esterifying an acyl-group to the sn-2 position of the glycerol backbone. PA is then transferred to the inner mitochondrial membrane to continue cardiolipin synthesis. Fourth, magnesium-dependent phosphatidate cytidylyltransferase catalyzes the conversion of PA into CDP-diacylglycerol. Fifth, CDP-diacylglycerol--glycerol-3-phosphate 3-phosphatidyltransferase synthesizes phosphatidylglycerophosphate (PGP). Sixth, phosphatidylglycerophosphatase and protein-tyrosine phosphatase dephosphorylates PGP to form phosphatidylglycerol (PG). Last, cardiolipin synthase catalyzes the synthesis of cardiolipin by transferring a phosphatidyl group from a second CDP-diacylglycerol to PG. It requires a divalent metal cation cofactor.

## References
PMID 15057822, PMID 22673903, PMID 15489334, PMID 15632090